AGORA 1.03 Bacteroides vulgatus ATCC 8482: Terpenoid backbone biosynthesis
Organism: Bacteroides vulgatus ATCC 8482
16 reactions and 11 genes.

1. 1-deoxy-D-xylulose 5-phosphate synthase (DXPS), EC 2.2.1.7
   Glyceraldehyde 3-phosphate + H+ + pyruvate → CO2 + 1-deoxy-D-xylulose 5-phosphate  (cytosol)
   Genes: 435590.12.peg.3298 or 435590.12.peg.1889

2. 1-deoxy-D-xylulose reductoisomerase, reversible (DXPRIr)
   1-deoxy-D-xylulose 5-phosphate + H+ + NADPH ⇌ 2-C-methyl-D-erythritol 4-phosphate + NADP+  (cytosol)
   Genes: 435590.12.peg.1773

3. 2-C-methyl-D-erythritol 4-phosphate cytidylyltransferase (MEPCT), EC 2.7.7.60
   2-C-methyl-D-erythritol 4-phosphate + CTP + H+ → 4-(cytidine 5-diphospho)-2-C-methyl-D-erythritol + Diphosphate  (cytosol)
   Genes: 435590.12.peg.3147 or 435590.12.peg.501

4. 4-(cytidine 5-diphospho)-2-C-methyl-D-erythritol kinase (CDPMEK), EC 2.7.1.148
   4-(cytidine 5-diphospho)-2-C-methyl-D-erythritol + ATP → 2-phospho-4-(cytidine 5-diphospho)-2-C-methyl-D-erythritol + ADP + H+  (cytosol)
   Genes: 435590.12.peg.3695

5. 2-C-methyl-D-erythritol 2,4-cyclodiphosphate synthase (MECDPS), EC 4.6.1.12
   2-phospho-4-(cytidine 5-diphospho)-2-C-methyl-D-erythritol → 2-C-methyl-D-erythritol 2,4-cyclodiphosphate + CMP  (cytosol)
   Genes: 435590.12.peg.1759

6. 2C-methyl-D-erythritol 2,4 cyclodiphosphate dehydratase (MECDPDH2)
   2-C-methyl-D-erythritol 2,4-cyclodiphosphate + NADH → 1-hydroxy-2-methyl-2-(E)-butenyl 4-diphosphate + H2O + NAD+  (cytosol)
   Genes: 435590.12.peg.1518

7. 1-hydroxy-2-methyl-2-(E)-butenyl 4-diphosphate reductase (dmpp) (DMPPS), EC 1.17.1.2
   1-hydroxy-2-methyl-2-(E)-butenyl 4-diphosphate + H+ + NADH → Dimethylallyl diphosphate + H2O + NAD+  (cytosol)
   Genes: 435590.12.peg.2070

8. 4-hydroxy-3-methylbut-2-enyl diphosphate reductase (NADP), reversible (DMPPS2r)
   1-hydroxy-2-methyl-2-(E)-butenyl 4-diphosphate + H+ + NADPH ⇌ Dimethylallyl diphosphate + H2O + NADP+  (cytosol)
   Genes: 435590.12.peg.2070

9. 1-hydroxy-2-methyl-2-(E)-butenyl 4-diphosphate reductase (ipdp) (IPDPS), EC 1.17.1.2
   1-hydroxy-2-methyl-2-(E)-butenyl 4-diphosphate + H+ + NADH → H2O + Isopentenyl diphosphate + NAD+  (cytosol)
   Genes: 435590.12.peg.2070

10. geranylgeranyltranstransferase (GGTT), EC 2.5.1.81
   2-trans,6-trans,10-trans-geranylgeranyl diphosphate(3-) + Isopentenyl diphosphate → all-trans-Pentaprenyl diphosphate + Diphosphate  (cytosol)
   Genes: 435590.12.peg.1293

11. trans-pentaprenyltranstransferase (PPTT), EC 2.5.1.-
   Isopentenyl diphosphate + all-trans-Pentaprenyl diphosphate → all-trans-Hexaprenyl diphosphate + Diphosphate  (cytosol)
   Genes: 435590.12.peg.1293

12. trans-hexaprenyltranstransferase (HEXTT), EC 2.5.1.-
   all-trans-Hexaprenyl diphosphate + Isopentenyl diphosphate → all-trans-Heptaprenyl diphosphate + Diphosphate  (cytosol)
   Genes: 435590.12.peg.1293

13. all-trans-Heptaprenyltransferase (HETT)
   all-trans-Heptaprenyl diphosphate + Isopentenyl diphosphate → all-trans-Octaprenyl diphosphate + Diphosphate  (cytosol)
   Genes: 435590.12.peg.1293

14. di-trans,poly-cis-Decaprenyl-diphosphate:isopentenyl-diphosphate (IPDPUPT)
   7 Isopentenyl diphosphate + trans,trans,cis-Geranylgeranyl diphosphate → 7 Diphosphate + Undecaprenyl diphosphate  (cytosol)
   Genes: 435590.12.peg.914

15. prenyl transferase (PREN)
   Farnesyl diphosphate + 4 Isopentenyl diphosphate → all-trans-Heptaprenyl diphosphate + 4 Diphosphate  (cytosol)

16. isopentenyl-diphosphateNAD(P)+ oxidoreductase (IPDPS2)
   1-hydroxy-2-methyl-2-(E)-butenyl 4-diphosphate + H+ + NADPH → H2O + Isopentenyl diphosphate + NADP+  (cytosol)
   Genes: 435590.12.peg.2070

Genes: 435590.12.peg.3695, 435590.12.peg.2070, 435590.12.peg.1773, 435590.12.peg.3298, 435590.12.peg.1889, 435590.12.peg.1293, 435590.12.peg.914, 435590.12.peg.1518, 435590.12.peg.1759, 435590.12.peg.3147, 435590.12.peg.501